One subsystem of Candidatus_Phaeomarinobacter_ectocarpi (AuReMe/HoloInteract), a genome-scale metabolic model of an organism or community that the file does not name: 3 reactions and 4 genes.
The model file names no subsystems; reactions are grouped by the subsystem or pathway that their identifiers have in BiGG, VMH, KEGG or MetaCyc, so a group may be only a fragment of its pathway.

1. L-Glutamate-5-semialdehyde:NADP+ 5-oxidoreductase (phosphorylationg)
   L-glutamate-5-semialdehyde + phosphate + NADP+ <=> γ-L-glutamyl 5-phosphate + NADPH + H+  (cytosol)
   Genes: BSI__Pflu_U_BE1__k141_153500_295

2. ATP:L-glutamate 5-phosphotransferase
   L-glutamate + ATP <=> γ-L-glutamyl 5-phosphate + ADP  (cytosol)
   Genes: BSI__Pflu_U_BE1__k141_153500_296

3. L-Glutamate:NAD+ oxidoreductase (deaminating)
   NAD(P)+ + H2O + L-glutamate <=> NAD(P)H + 2-oxoglutarate + ammonium + H+  (cytosol)
   Genes: (BSI__Pflu_U_BE1__k141_173029_419) or (BSI__Pflu_U_BE1__k141_153500_351)

Subsystem: L-ornithine biosynthesis II